AGORA2 Escherichia coli 2875150: Valine, leucine, and isoleucine metabolism
Organism: Escherichia coli 2875150
31 reactions and 36 genes.

- 2 isobutyryl-CoA(4-) + O2 => 2 2-Methylprop-2-enoyl-CoA + 2 H2O in the cytosol. acyl-CoA dehydrogenase (Isobutiryl-CoA) (EC 1.3.8.1), encoded by EC2875150_RS23305 or EC2875150_RS21125. MetaNetX MNXR428.
- L-leucine <=> (3R)-beta-Leucine in the cytosol. (2S)-alpha-Leucine 2,3-aminomutase, encoded by EC2875150_RS10620.
- (R)-2,3-Dihydroxy-3-methylbutanoate => 3-methyl-2-oxobutanoate + H2O in the cytosol. dihydroxy-acid dehydratase (2,3-dihydroxy-3-methylbutanoate) (EC 4.2.1.9), encoded by 1116036.3.4571.peg. MetaNetX MNXR68691.
- 3-Carboxy-3-hydroxy-4-methylpentanoate + CoA + H+ <=> 3-methyl-2-oxobutanoate + Acetyl-CoA + H2O in the cytosol. 3-methyl-2-oxobutanoate synthase (EC 2.3.3.13, 4.1.3.12), encoded by 1116036.3.483.peg. MetaNetX MNXR3135.
- 2-Oxoglutarate + L-valine <=> 3-methyl-2-oxobutanoate + L-glutamate in the cytosol. Valine Transaminase (EC 2.6.1.42, 2.6.1.6), encoded by 1116036.3.4570_18.peg. KEGG R01214; MetaNetX MNXR96230.
- Pyruvate + L-valine <=> 3-methyl-2-oxobutanoate + L-alanine in the cytosol. Valine-pyruvate aminotransferase, reversible (EC 2.6.1.66), encoded by 1116036.3.4344.peg. MetaNetX MNXR5342.
- 2-Oxoglutarate + L-isoleucine <=> 3-methyl-2-oxopentanoate + L-glutamate in the cytosol. Isoleucine Transaminase (EC 2.6.1.42), encoded by 1116036.3.4570_18.peg. Rhea 24804; KEGG R02199; MetaNetX MNXR96228.
- 3-methyl-2-oxopentanoate + CoA + NAD+ => 2-methylbutanoyl-CoA(4-) + CO2 + NADH in the cytosol. 2-oxoisovalerate dehydrogenase (acylating; 3-methyl-2-oxopentanoate) (EC 1.2.1.25), no gene assigned. MetaNetX MNXR79602.
- 2 2-methylbutanoyl-CoA(4-) + O2 => 2 2-methylcrotonoyl-CoA(4-) + 2 H2O in the cytosol. (S)-2-methylbutanoyl-CoA:oxygen 2,3-oxidoreductase (EC 1.3.8.1), encoded by EC2875150_RS23305 or EC2875150_RS21125. MetaNetX MNXR79601.
- 2-Oxoglutarate + L-leucine <=> 4-methyl-2-oxopentanoate + L-glutamate in the cytosol. Leucine Transaminase (EC 2.6.1.42, 2.6.1.6, 2.6.1.67), encoded by 1116036.3.4570_18.peg. Rhea 18324; KEGG R01090; MetaNetX MNXR96229.
- 4-methyl-2-oxopentanoate + CoA + NAD+ <=> CO2 + Isovaleryl-CoA + NADH in the cytosol. 2-oxoisovalerate dehydrogenase (acylating; 4-methyl-2-oxopentaoate) (EC 1.2.1.25), no gene assigned. MetaNetX MNXR3955.
- 3-hydroxy-2-methylpropanoate + NAD+ => 2-methyl-3-oxopropanoate + H+ + NADH in the cytosol. 3 hydroxyisobutyrate dehydrogenase (EC 1.1.1.31), encoded by EC2875150_RS10165 or EC2875150_RS03085. MetaNetX MNXR2960.
- D-erythro-3-Methylmalate + NAD+ => 2-Oxobutanoate + CO2 + NADH in the cytosol. (2R,3S)-3-methylmalate:NAD+ oxidoreductase, encoded by 1116036.3.482.peg.
- 2-Oxobutanoate + Hydroxy ethyl Thiamin diphosphate <=> (S)-2-Aceto-2-hydroxybutanoate + Thiamine diphosphate in the cytosol. (S)-2-Aceto-2-hydroxybutanoate pyruvate-lyase (carboxylating) (EC 2.2.1.6), encoded by 1116036.3.4472_7.peg or 1116036.3.4473_6.peg or 1116036.3.4568_6.peg or 1116036.3.4569_7.peg or 1116036.3.487_6.peg or 1116036.3.488_7.peg. MetaNetX MNXR79679.
- (S)-2-Aceto-2-hydroxybutanoate <=> (R)-3-Hydroxy-3-methyl-2-oxopentanoate in the cytosol. (S)-2-Aceto-2-hydroxybutanoate isomerase (EC 1.1.1.86, 5.4.99.3), encoded by (EC2875150_RS03450 or WP_000024939.1) or (EC2875150_RS03450 or WP_000024939.1). MetaNetX MNXR76597.
- (R)-2,3-Dihydroxy-3-methylpentanoate + NADP+ <=> (R)-3-Hydroxy-3-methyl-2-oxopentanoate + H+ + NADPH in the cytosol. (R)-2,3-Dihydroxy-3-methylpentanoate:NADP+ oxidoreductase (EC 1.1.1.86), encoded by (EC2875150_RS03450 or WP_000024939.1) or (EC2875150_RS03450 or WP_000024939.1). MetaNetX MNXR83171.
- (S)-2-Aceto-2-hydroxybutanoate + H+ + NADPH <=> (R)-2,3-Dihydroxy-3-methylpentanoate + NADP+ in the cytosol. ketol-acid reductoisomerase (2-Acetolactate) (EC 1.1.1.86), encoded by 1116036.3.4574.peg.
- (R)-2,3-Dihydroxy-3-methylpentanoate => 3-methyl-2-oxopentanoate + H2O in the cytosol. Dihydroxy-acid dehydratase (2,3-dihydroxy-3-methylpentanoate) (EC 4.2.1.9), encoded by 1116036.3.4571.peg. MetaNetX MNXR79704.
- H+ + Pyruvate + Thiamine diphosphate => CO2 + Hydroxy ethyl Thiamin diphosphate in the cytosol. pyruvatethiamin diphosphate acetaldehydetransferase (EC 2.2.1.6), encoded by ((EC2875150_RS03475 or EC2875150_RS21915 or WP_001300383.1 or EC2875150_RS03930) and (EC2875150_RS21920 or EC2875150_RS03925 or EC2875150_RS03480)) or EC2875150_RS21750. MetaNetX MNXR73600.
- (S)-2-Acetolactate + Thiamine diphosphate <=> Hydroxy ethyl Thiamin diphosphate + Pyruvate in the cytosol. 2-Acetolactate pyruvate-lyase (carboxylating) (EC 2.2.1.6), encoded by 1116036.3.4472_7.peg or 1116036.3.4473_6.peg or 1116036.3.4568_6.peg or 1116036.3.4569_7.peg or 1116036.3.487_6.peg or 1116036.3.488_7.peg. MetaNetX MNXR70454.
- S-Acetyldihydrolipoamide + Thiamine diphosphate => Hydroxy ethyl Thiamin diphosphate + lipoamide in the cytosol. Lipoamide synthase (EC 1.2.4.1), encoded by EC2875150_RS21750. MetaNetX MNXR79609.
- 3-Carboxy-2-hydroxy-4-methylpentanoate + NAD+ <=> 3-Carboxy-4-methyl-2-oxopentanoate + H+ + NADH in the cytosol. 3-isopropylmalate dehydrogenase (EC 1.1.1.85), encoded by 1116036.3.482.peg. MetaNetX MNXR3132.
- 3-Carboxy-4-methyl-2-oxopentanoate + H+ => 4-methyl-2-oxopentanoate + CO2 in the cytosol. 2-Oxo-4-methyl-3-carboxypentanoate decarboxylation (EC 1.1.1.85), no gene assigned. MetaNetX MNXR3962.
- 3-Carboxy-2-hydroxy-4-methylpentanoate <=> 2-Isopropylmaleate + H2O in the cytosol. 3-isopropylmalate dehydratase (EC 4.2.1.33), encoded by 1116036.3.480_16.peg or 1116036.3.481_15.peg. MetaNetX MNXR3134.
- 2-Isopropylmaleate + H2O <=> 3-Carboxy-3-hydroxy-4-methylpentanoate in the cytosol. 2-isopropylmalate hydratase (EC 4.2.1.33), encoded by 1116036.3.480_16.peg or 1116036.3.481_15.peg. MetaNetX MNXR3133.
- (R)-2,3-Dihydroxy-3-methylbutanoate + NADP+ <=> (S)-2-Acetolactate + H+ + NADPH in the cytosol. ketol-acid reductoisomerase (2,3-dihydroxy-3-methylbutanoate) (EC 1.1.1.86), encoded by 1116036.3.4574.peg. MetaNetX MNXR69294.
- (S)-2-Acetolactate <=> 2-Oxo-3-hydroxyisovalerate in the cytosol. (S)-2-Acetolactate isomerase (EC 5.4.99.3, 1.1.1.86), encoded by 1116036.3.4574.peg. MetaNetX MNXR74397.
- (R)-2,3-Dihydroxy-3-methylbutanoate + NADP+ <=> 2-Oxo-3-hydroxyisovalerate + H+ + NADPH in the cytosol. ketol-acid reductoisomerase (2,3-dihydroxy-3-methylbutanoate) (EC 1.1.1.86), encoded by 1116036.3.4574.peg. MetaNetX MNXR74267.
- 2-methylacetoacetyl-CoA(4-) + CoA => Acetyl-CoA + Propanoyl-CoA in the cytosol. 2-Methylacetyl-CoA thiolase (EC 2.3.1.16), encoded by WP_001406320.1 or EC2875150_RS10160 or EC2875150_RS10820 or WP_001405504.1 or EC2875150_RS03100. MetaNetX MNXR342.
- H+ + (S)-methylmalonyl-CoA(5-) => CO2 + Propanoyl-CoA in the cytosol. Methylmalonyl Coenzyme A Decarboxylase (EC 4.1.1.9), encoded by WP_000122080.1 or EC2875150_RS07775. MetaNetX MNXR74464.
- L-erythro-3-Methylmalyl-CoA <=> H2O + H+ + Mesaconyl-CoA in the cytosol. (2R,3S)-2-methylmalyl-CoA hydro-lyase (2-methylfumaryl-CoA-forming), encoded by EC2875150_RS03085 or EC2875150_RS10165.

Genes: EC2875150_RS03450, WP_000024939.1, 1116036.3.483.peg, 1116036.3.4472_7.peg, 1116036.3.4473_6.peg, 1116036.3.4568_6.peg, 1116036.3.4569_7.peg, 1116036.3.487_6.peg, 1116036.3.488_7.peg, EC2875150_RS03475, EC2875150_RS21915, WP_001300383.1, EC2875150_RS03930, EC2875150_RS21920, EC2875150_RS03925, EC2875150_RS03480, EC2875150_RS21750, EC2875150_RS23305, EC2875150_RS21125, 1116036.3.4574.peg, EC2875150_RS10620, 1116036.3.4571.peg, EC2875150_RS10165, EC2875150_RS03085, 1116036.3.4570_18.peg, 1116036.3.482.peg, 1116036.3.480_16.peg, 1116036.3.481_15.peg, WP_001406320.1, EC2875150_RS10160, EC2875150_RS10820, WP_001405504.1, EC2875150_RS03100, WP_000122080.1, EC2875150_RS07775, 1116036.3.4344.peg